# Cardiolipin Biosynthesis CL(18:2(9Z,12Z)/16:1(9Z)/20:3(11Z,14Z,17Z)/22:6(4Z,7Z,10Z,13Z,16Z,19Z)) (SMP0657044)

Organism: Rattus norvegicus
Category: Metabolite Pathway / Metabolic

## Description
Cardiolipin (CL) is an important component of the inner mitochondrial membrane where it constitutes about 20% of the total lipid composition. It is essential for the optimal function of numerous enzymes that are involved in mitochondrial energy metabolism (Wikipedia). Cardiolipin biosynthesis occurs mainly in the mitochondria, but there also exists an alternative synthesis route for CDP-diacylglycerol that takes place in the endoplasmic reticulum. This second route may supplement this pathway. All membrane-localized enzymes are coloured dark green in the image. First, dihydroxyacetone phosphate (or glycerone phosphate) from glycolysis is used by the cytosolic enzyme glycerol-3-phosphate dehydrogenase [NAD(+)] to synthesize sn-glycerol 3-phosphate. Second, the mitochondrial outer membrane enzyme glycerol-3-phosphate acyltransferase esterifies an acyl-group to the sn-1 position of sn-glycerol 3-phosphate to form 1-acyl-sn-glycerol 3-phosphate (lysophosphatidic acid or LPA). Third, the enzyme 1-acyl-sn-glycerol-3-phosphate acyltransferase converts LPA into phosphatidic acid (PA or 1,2-diacyl-sn-glycerol 3-phosphate) by esterifying an acyl-group to the sn-2 position of the glycerol backbone. PA is then transferred to the inner mitochondrial membrane to continue cardiolipin synthesis. Fourth, magnesium-dependent phosphatidate cytidylyltransferase catalyzes the conversion of PA into CDP-diacylglycerol. Fifth, CDP-diacylglycerol--glycerol-3-phosphate 3-phosphatidyltransferase synthesizes phosphatidylglycerophosphate (PGP). Sixth, phosphatidylglycerophosphatase and protein-tyrosine phosphatase dephosphorylates PGP to form phosphatidylglycerol (PG). Last, cardiolipin synthase catalyzes the synthesis of cardiolipin by transferring a phosphatidyl group from a second CDP-diacylglycerol to PG. It requires a divalent metal cation cofactor.

## References
PMID 15057822, PMID 22673903, PMID 15489334, PMID 15632090